Organism: Saccharomyces cerevisiae
Category: Metabolic

## Steps
1. Hydrogen Ion + Glycerone phosphate + NADPH => NADP + Glycerol 3-phosphate
2. (2E)-Hexadecenoyl-CoA + Glycerol 3-phosphate => Coenzyme A + 1-palmitoylglycerol 3-phosphate; enzyme: Glycerol-3-phosphate O-acyltransferase (GPT2, SCT1)
3. Palmityl-CoA + 1-palmitoylglycerol 3-phosphate => Coenzyme A + PA(12:0/14:1(9Z)); enzyme: oleoyl-CoA: lysophosphatidate acyltransferase (LOA1, ALE1, TGL4, SLC1, TGL5)
4. Transport: PA(12:0/14:1(9Z)) [Mitochondrial Outer Membrane] => PA(12:0/14:1(9Z)) [Inner Membrane]; transporter: Ups1/Mdm35p heterodimer (UPS1, MDM35)
5. Transport: PA(12:0/14:1(9Z)) [Endoplasmic Reticulum] => PA(12:0/14:1(9Z)) [Mitochondrial Outer Membrane]; transporter: ERMES COMPLEX (MMM1, MDM12, MDM10, MDM34)
6. PA(12:0/14:1(9Z)) + Cytidine triphosphate + Hydrogen Ion => CDP-DG(12:0/14:1(9Z)) + Pyrophosphate; enzyme: Phosphatidate cytidylyltransferase (CDS1, TAM41); EC 2.7.7.41
7. CDP-DG(12:0/14:1(9Z)) + Glycerol 3-phosphate => Cytidine monophosphate + PGP(16:0/16:0) + Hydrogen Ion; enzyme: CDP-diacylglycerol--glycerol-3-phosphate 3-phosphatidyltransferase (PGS1); EC 2.7.8.5
8. Water + PGP(16:0/16:0) => PG(16:0/16:0) + Phosphate; enzyme: Phosphatidylglycerophosphatase GEP4, mitochondrial (GEP4); EC 3.1.3.27
9. PG(16:0/16:0) + CDP-DG(16:1(11Z)/20:0) => Cytidine monophosphate + Hydrogen Ion + CL(12:0/14:1(9Z)/16:1(11Z)/20:0); enzyme: Cardiolipin synthase (CMP-forming) (CRD1); EC 2.7.8.41
10. CL(12:0/14:1(9Z)/16:1(11Z)/20:0) => CL(12:0/14:1(9Z)/16:1(11Z)/20:0) (the change is not specified)
11. CL(12:0/14:1(9Z)/16:1(11Z)/20:0) => 1-MLCL(0:0/16:0/16:0/16:0); enzyme: lipase Cldp1 (CENPK1137D_3078)
12. 1-MLCL(0:0/16:0/16:0/16:0) => 2-MLCL(16:0/16:0/16:0/0:0)
13. 2-MLCL(16:0/16:0/16:0/0:0) => 2-MLCL(16:0/16:0/16:0/0:0) (the change is not specified)
14. 2-MLCL(16:0/16:0/16:0/0:0) => CL(12:0/14:1(9Z)/16:1(11Z)/20:0); enzyme: transacylase Taz1p (CENPK1137D_1833)

## Proteins
Glycerol-3-phosphate O-acyltransferase 2 (GPT2, P36148); Glycerol-3-phosphate O-acyltransferase 1 (SCT1, P32784); acyl-CoA:lyso-phospholipid acyltransferase (ALE1, Q08548); Probable 1-acyl-sn-glycerol-3-phosphate acyltransferase (SLC1, P33333); Lipase 4 (TGL4, P36165); Lysophosphatidic acid:oleoyl-CoA acyltransferase 1 (LOA1, Q06508); Lipase 5 (TGL5, Q12043); CDP-diacylglycerol--glycerol-3-phosphate 3-phosphatidyltransferase (PGS1, P25578); Phosphatidate cytidylyltransferase, mitochondrial (TAM41, P53230); Phosphatidylglycerophosphatase GEP4, mitochondrial (GEP4, P38812); Protein UPS1, mitochondrial (UPS1, Q05776); Mitochondrial distribution and morphology protein 34 (MDM34, P53083); Phosphatidate cytidylyltransferase (CDS1, P38221); Mitochondrial distribution and morphology protein 35 (MDM35, O60200); Maintenance of mitochondrial morphology protein 1 (MMM1, P41800); Mitochondrial distribution and morphology protein 10 (MDM10, P18409); Mitochondrial distribution and morphology protein 12 (MDM12, Q92328); Cardiolipin synthase (CMP-forming) (CRD1, Q07560); lipase Cldp1 (CENPK1137D_3078, N1P9W4); transacylase Taz1p (CENPK1137D_1833, N1NWI7)

## Metabolites
(2E)-Hexadecenoyl-CoA; 1-MLCL(0:0/16:0/16:0/16:0); 1-palmitoylglycerol 3-phosphate; 2-MLCL(16:0/16:0/16:0/0:0); CDP-DG(12:0/14:1(9Z)); CDP-DG(16:1(11Z)/20:0); CL(12:0/14:1(9Z)/16:1(11Z)/20:0); Coenzyme A; Cytidine monophosphate; Cytidine triphosphate; Glycerol 3-phosphate; Glycerone phosphate; Hydrogen Ion; NADP; NADPH; PA(12:0/14:1(9Z)); PG(16:0/16:0); PGP(16:0/16:0); Palmityl-CoA; Phosphate; Pyrophosphate; Water

## Description
The biosynthesis of cardiolipin (CL) begins in the endoplasmic reticulum. Glycerone phosphate interacts with an NADPH resulting in the release of NADP and glycerol 3-phosphate. Glycerol 3-phosphate reacts with glycerol-3-phosphate O-acyltransferase resulting in the release of 1-acyl-sn-glycerol 3-phosphate (lysophosphatidic acid or LysoPA). The resulting compound reacts with an acyl-CoA via lysophosphatidate acyltransferase, resulting in the release of a phosphatidic acid (PA or 1,2-diacyl-sn-glycerol 3-phosphate). Phosphatidic acid is transported to the mitochondrial outer membrane. Once in, it gets transported into the mitochondrial inner membrane. The phosphatidic acid reacts with cytidine triphosphate through a phosphatidate cytidyltransferase resulting in the release of a CDP-diacylglycerol (CDP-DG). The resulting compound reacts with a glycerol 3-phosphate through a CDP-diacylglycerol-glycerol-3-phosphate 3-phosphatidyltransferase resulting in the release of cytidine monophosphate and phosphatidylglycerophosphate (PGP). PGP reacts with phosphatidylglycerophosphatase GEP4 resulting in the release of phosphatidylglycerol (PG). PG reacts with a CDP-DG through a cardiolipin synthase resulting in the release of CL and cytidine monophosphate. Cardiolipin remodelling begins with the removal of an acyl chain to form 1-monolysocardiolipin (1-MLCL) via the lipase Cld1p. This is followed by the enzyme Taz1p transferring an acyl chain from a phospholipid (e.g. phosphatidylcholine) to reform cardiolipin.

Pathway: Cardiolipin Biosynthesis CL(12:0/14:1(9Z)/16:1(11Z)/20:0) (SMP0005863, PW006661)